Glycine cleavage system in Nitrosococcus oceani ATCC 19707
Subsystem of Nitrosococcus_oceani_ATCC_19707_SEED_model (yw595/SEED), a genome-scale metabolic model of Nitrosococcus oceani ATCC 19707. It holds 3 reactions and 6 genes.

reaction | equation | compartment | EC | gene rule | PMID
rxn06600: S-aminomethyldihydrolipoylprotein:(6S)-tetrahydrofolate | Tetrahydrofolate + S-Aminomethyldihydrolipoylprotein => NH3 + 5-10-Methylenetetrahydrofolate + Dihydrolipolprotein | cytosol | 2.1.2.10 | peg.1059 and peg.364 | -
rxn06493: dihydrolipoylprotein:NAD+ oxidoreductase | NAD + Dihydrolipolprotein <=> NADH + H+ + Lipoylprotein | cytosol | 1.8.1.4 | (peg.1030) or (peg.1059 and peg.1060) or (peg.1059 and peg.1060 and peg.2256) or (peg.1159) | -
rxn06377: glycine:lipoylprotein oxidoreductase (decarboxylating and | Glycine + H+ + Lipoylprotein => CO2 + S-Aminomethyldihydrolipoylprotein | cytosol | 1.4.4.2 | (peg.1060) or (peg.2256) | -